One subsystem of SiFBA (taritkonuntakiet/dphil-fba-models), a genome-scale metabolic model of an organism or community that the file does not name: 8 reactions and 12 genes.

- 0.1 aATP + L-ASPARTATE + 0.9 ATP + 0.1 H+ -> L-BETA-ASPARTYL-P + 0.8 ADP + 0.2 aADP in the plastid. ASPARTATEKIN-RXN:Aspartate kinase (EC 2.7.2.4), encoded by (SOLYC11G040380.1) or (SOLYC01G005240.2) or (SOLYC11G040390.1) or (SOLYC11G072010.1) or (SOLYC06G064550.2).
- H+ + L-BETA-ASPARTYL-P + NADPH -> NADP + Pi + L-ASPARTATE-SEMIALDEHYDE in the plastid. ASPARTATE-SEMIALDEHYDE-DEHYDROGENASE-RXN:Aspartate-semialdehyde dehydrogenase (EC 1.2.1.11), encoded by SOLYC01G005250.2.
- Pyruvate + L-ASPARTATE-SEMIALDEHYDE -> 2 H2O + H+ + 2-3-DIHYDRODIPICOLINATE in the plastid. DIHYDRODIPICSYN-RXN:dihydrodipicolinate synthase (EC 4.2.1.52), encoded by (SOLYC10G083110.1) or (SOLYC03G044660.2).
- H+ + 2-3-DIHYDRODIPICOLINATE + NADH -> NAD + DELTA1-PIPERIDEINE-2-6-DICARBOXYLATE in the plastid. DIHYDROPICRED-RXN:Dihydrodipicolinate reductase (EC 1.3.1.26), encoded by (SOLYC03G026210.2) or (SOLYC01G098380.2).
- L-Glutamate + H+ + H2O + DELTA1-PIPERIDEINE-2-6-DICARBOXYLATE -> 2-KETOGLUTARATE + LL-DIAMINOPIMELATE in the plastid. RXN-7737:NIL, no gene assigned.
- LL-DIAMINOPIMELATE -> MESO-DIAMINOPIMELATE in the plastid. DIAMINOPIMEPIM-RXN:Diaminopimelate epimerase (EC 5.1.1.7), encoded by SOLYC09G005700.2.
- MESO-DIAMINOPIMELATE + H+ -> L-Lysine + CARBON-DIOXIDE in the plastid. DIAMINOPIMDECARB-RXN:Diaminopimelate decarboxylase (EC 4.1.1.20), encoded by SOLYC01G109850.2.
- H+ + 2-3-DIHYDRODIPICOLINATE + NADPH -> NADP + DELTA1-PIPERIDEINE-2-6-DICARBOXYLATE in the plastid. DIHYDROPICRED-RXN:Dihydrodipicolinate reductase (EC 1.3.1.26), encoded by (SOLYC03G026210.2) or (SOLYC01G098380.2).

Subsystem: lysine biosynthesis VI